# Microbial metabolism in diverse environments - Croceicoccus naphthovorans (part 2 of 2)
KEGG pathway cna01120
Organism: Croceicoccus naphthovorans (Prokaryotes > Bacteria > Alphaproteobacteria > Croceicoccus)
The steps and any description are KEGG's general ones. This genome's genes are matched to them by orthology.
Only part of this genome's gene assignments is listed here.

Further reactions:
L-Glutamate <=> 2-Oxoglutarate. L-Glutamate + NAD+ + H2O <=> 2-Oxoglutarate + Ammonia + NADH + H+ (R00243, EC 1.4.1.2). Catalysed by glutamate dehydrogenase: AB433_06620.
2-Oxoglutarate <=> Succinyl-CoA. 2-Oxoglutarate + CoA + NAD+ <=> Succinyl-CoA + CO2 + NADH + H+ (R08549, EC 1.2.1.105). Catalysed by 2-oxoglutarate dehydrogenase E1 component: sucA (AB433_05915); dihydrolipoyl dehydrogenase: AB433_05905, AB433_08620; 2-oxoglutarate dehydrogenase E2 component (dihydrolipoamide succinyltransferase): AB433_05910.
L-Glutamate <=> L-Glutamyl-tRNA(Glu). tRNA(Glu) + L-Glutamate + ATP <=> L-Glutamyl-tRNA(Glu) + Diphosphate + AMP (R05578, EC 6.1.1.17). Catalysed by glutamyl-tRNA synthetase: AB433_08180, AB433_14300.
5-Aminolevulinate <=> Porphobilinogen. 2 5-Aminolevulinate <=> Porphobilinogen + 2 H2O (R00036, EC 4.2.1.24). Catalysed by porphobilinogen synthase: AB433_16465.
Porphobilinogen <=> Hydroxymethylbilane. 4 Porphobilinogen + H2O <=> Hydroxymethylbilane + 4 Ammonia (R00084, EC 2.5.1.61). Catalysed by hydroxymethylbilane synthase: AB433_04040.
Hydroxymethylbilane <=> Uroporphyrinogen III. Hydroxymethylbilane <=> Uroporphyrinogen III + H2O (R03165, EC 4.2.1.75). Catalysed by uroporphyrinogen-III synthase: AB433_04035.
Uroporphyrinogen III <=> Precorrin 2. 2 S-Adenosyl-L-methionine + Uroporphyrinogen III <=> 2 S-Adenosyl-L-homocysteine + Precorrin 2 (R03194, EC 2.1.1.107). Catalysed by uroporphyrin-III C-methyltransferase / precorrin-2 dehydrogenase / sirohydrochlorin ferrochelatase: AB433_12265; uroporphyrin-III C-methyltransferase: AB433_01145, AB433_13095.
Precorrin 2 <=> Sirohydrochlorin. Precorrin 2 + NAD+ <=> Sirohydrochlorin + NADH + H+ (R03947, EC 1.3.1.76). Catalysed by uroporphyrin-III C-methyltransferase / precorrin-2 dehydrogenase / sirohydrochlorin ferrochelatase: AB433_12265.
Isocitrate <=> Glyoxylate. Isocitrate <=> Succinate + Glyoxylate (R00479, EC 4.1.3.1). Catalysed by isocitrate/methylisocitrate lyase: AB433_00910.
3-Phospho-D-glycerate <=> 3-Phosphonooxypyruvate. 3-Phospho-D-glycerate + NAD+ <=> 3-Phosphonooxypyruvate + NADH + H+ (R01513, EC 1.1.1.95). Catalysed by D-3-phosphoglycerate dehydrogenase / 2-oxoglutarate reductase: AB433_04145.
D-Ribose 5-phosphate <=> 5-Phospho-alpha-D-ribose 1-diphosphate. ATP + D-Ribose 5-phosphate <=> AMP + 5-Phospho-alpha-D-ribose 1-diphosphate (R01049, EC 2.7.6.1). Catalysed by ribose-phosphate pyrophosphokinase: AB433_14180, AB433_14795.
L-Serine <=> O-Acetyl-L-serine. L-Serine + Acetyl-CoA <=> O-Acetyl-L-serine + CoA (R00586, EC 2.3.1.30). Catalysed by serine O-acetyltransferase: AB433_03115, AB433_03340.
Hydrogen sulfide + O-Acetyl-L-serine <=> Acetate + L-Cysteine. O-Acetyl-L-serine + Hydrogen sulfide <=> L-Cysteine + Acetate (R00897, EC 2.5.1.47). Catalysed by cysteine synthase: AB433_08875, AB433_13595.
L-Serine <=> 5,10-Methylenetetrahydromethanopterin. L-Serine + 5,6,7,8-Tetrahydromethanopterin <=> 5,10-Methylenetetrahydromethanopterin + Glycine + H2O (R09099, EC 2.1.2.1). Catalysed by glycine hydroxymethyltransferase: glyA.
2-Phospho-D-glycerate <=> 3-Phospho-D-glycerate (R01518, EC 5.4.2.11). Catalysed by 2,3-bisphosphoglycerate-dependent phosphoglycerate mutase: gpmA (AB433_01460).
alpha-D-Glucose 6-phosphate <=> beta-D-Fructose 6-phosphate (R02740, EC 5.3.1.9). Catalysed by glucose-6-phosphate isomerase: AB433_11350.
Toluate <=> cis-1,2-Dihydroxy-4-methylcyclohexa-3,5-diene-1-carboxylate. Toluate + Oxygen + NADPH + H+ <=> cis-1,2-Dihydroxy-4-methylcyclohexa-3,5-diene-1-carboxylate + NADP+ (R05291, EC 1.14.12.-). Catalysed by benzoate/toluate 1,2-dioxygenase subunit alpha: AB433_18180; benzoate/toluate 1,2-dioxygenase subunit beta: AB433_18175.
cis-1,2-Dihydroxy-4-methylcyclohexa-3,5-diene-1-carboxylate <=> 4-Methylcatechol. cis-1,2-Dihydroxy-4-methylcyclohexa-3,5-diene-1-carboxylate + NADP+ <=> 4-Methylcatechol + CO2 + NADPH + H+ (R05293, EC 1.3.1.67). Catalysed by dihydroxycyclohexadiene carboxylate dehydrogenase: AB433_18075.
Homogentisate <=> 4-Maleylacetoacetate. Homogentisate + Oxygen <=> 4-Maleylacetoacetate (R02519, EC 1.13.11.5). Catalysed by homogentisate 1,2-dioxygenase: AB433_05085.
4-Maleylacetoacetate <=> 4-Fumarylacetoacetate (R03181, EC 5.2.1.2). Catalysed by maleylacetoacetate isomerase: AB433_05075.
Formate <=> CO2. Formate + NAD+ <=> H+ + CO2 + NADH (R00519, EC 1.17.1.9). Catalysed by formate dehydrogenase major subunit: AB433_09955; formate dehydrogenase iron-sulfur subunit: AB433_09965; formate dehydrogenase subunit gamma: AB433_09970.
Benzoate <=> (1R,6S)-1,6-Dihydroxycyclohexa-2,4-diene-1-carboxylate. Benzoate + NADPH + H+ + Oxygen <=> (1R,6S)-1,6-Dihydroxycyclohexa-2,4-diene-1-carboxylate + NADP+ (R05622, EC 1.14.12.10). Catalysed by benzoate/toluate 1,2-dioxygenase subunit alpha: AB433_18180; benzoate/toluate 1,2-dioxygenase subunit beta: AB433_18175.
2,3-Dihydroxytoluene <=> 2-Hydroxy-6-keto-2,4-heptadienoate. 2,3-Dihydroxytoluene + Oxygen <=> 2-Hydroxy-6-keto-2,4-heptadienoate (R04089, EC 1.13.11.2). Catalysed by catechol 2,3-dioxygenase: AB433_18145.
Formaldehyde <=> Formate. Formaldehyde + NAD+ + H2O <=> Formate + NADH + H+ (R00604, EC 1.2.1.46). Catalysed by glutathione-independent formaldehyde dehydrogenase: AB433_10690.
S-(Hydroxymethyl)glutathione <=> S-Formylglutathione. S-(Hydroxymethyl)glutathione + NAD+ <=> S-Formylglutathione + NADH + H+ (R06983, EC 1.1.1.284). Catalysed by S-(hydroxymethyl)glutathione dehydrogenase / alcohol dehydrogenase: AB433_10675, AB433_13440.
S-Formylglutathione <=> Formate. S-Formylglutathione + H2O <=> Formate + Glutathione (R00527, EC 3.1.2.12). Catalysed by S-formylglutathione hydrolase: AB433_09980.
Toluene <=> 3-Cresol. Toluene + Oxygen + NADPH + H+ <=> 3-Cresol + NADP+ + H2O (R03562, EC 1.14.13.-). Catalysed by toluene monooxygenase electron transfer component: AB433_10445.
Toluene <=> 4-Cresol. Toluene + NADH + H+ + Oxygen <=> 4-Cresol + NAD+ + H2O (R05666, EC 1.14.13.236). Catalysed by toluene monooxygenase electron transfer component: AB433_10445.
L-Aspartate 4-semialdehyde <=> (2S,4S)-4-Hydroxy-2,3,4,5-tetrahydrodipicolinate. L-Aspartate 4-semialdehyde + Pyruvate <=> (2S,4S)-4-Hydroxy-2,3,4,5-tetrahydrodipicolinate + H2O (R10147, EC 4.3.3.7). Catalysed by 4-hydroxy-tetrahydrodipicolinate synthase: AB433_06075, AB433_17990.
2-Oxohept-3-enedioate <=> 2,4-Dihydroxyhept-2-enedioate. 2-Oxohept-3-enedioate + H2O <=> 2,4-Dihydroxyhept-2-enedioate (R04132, EC 4.2.1.-). Catalysed by 2-oxo-hept-3-ene-1,7-dioate hydratase: AB433_10305.
3-Hydroxypimeloyl-CoA <=> 3-Oxopimeloyl-CoA. 3-Hydroxypimeloyl-CoA + NAD+ <=> 3-Oxopimeloyl-CoA + NADH + H+ (R05305, EC 1.1.1.35). Catalysed by 3-hydroxyacyl-CoA dehydrogenase: AB433_05555.
3-Oxopimeloyl-CoA <=> Glutaryl-CoA. 3-Oxopimeloyl-CoA + CoA <=> Glutaryl-CoA + Acetyl-CoA (R05586, EC 2.3.1.16). Catalysed by acetyl-CoA acyltransferase: AB433_04860.
Xanthine <=> Urate. Xanthine + NAD+ + H2O <=> Urate + NADH + H+ (R02103, EC 1.17.1.4). Catalysed by xanthine dehydrogenase YagR molybdenum-binding subunit: AB433_05030; xanthine dehydrogenase YagS FAD-binding subunit: AB433_05035.
Ammonia <=> L-Glutamine. ATP + L-Glutamate + Ammonia <=> ADP + Orthophosphate + L-Glutamine (R00253, EC 6.3.1.2). Catalysed by glutamine synthetase: glnA (AB433_13660).
3'-Phosphoadenylyl sulfate <=> Adenylyl sulfate. 3'-Phosphoadenylyl sulfate + H2O <=> Adenylyl sulfate + Orthophosphate (R00508, EC 3.1.3.7). Catalysed by 3'(2'), 5'-bisphosphate nucleotidase: AB433_04005.
O-Succinyl-L-homoserine + Hydrogen sulfide <=> L-Homocysteine + Succinate (R01288, EC 2.5.1.48). Catalysed by cystathionine gamma-synthase: AB433_02655, AB433_04400.
Hydrogen sulfide <=> Polysulfide. n Hydrogen sulfide + n Quinone <=> Polysulfide + n Hydroquinone (R10152, EC 1.8.5.4). Catalysed by sulfide:quinone oxidoreductase: AB433_12845.
Methanethiol <=> Dimethyl sulfide. S-Adenosyl-L-methionine + Methanethiol <=> S-Adenosyl-L-homocysteine + Dimethyl sulfide (R11546, EC 2.1.1.334). Catalysed by methanethiol S-methyltransferase: AB433_05635.
Thiosulfate <=> Sulfite. Thiosulfate + Cyanide ion <=> Sulfite + Thiocyanate (R01931, EC 2.8.1.1). Catalysed by thiosulfate/3-mercaptopyruvate sulfurtransferase: sseA (AB433_13080).
D-Glucose 1-phosphate <=> UDP-glucose. UTP + D-Glucose 1-phosphate <=> Diphosphate + UDP-glucose (R00289, EC 2.7.7.9). Catalysed by UTP--glucose-1-phosphate uridylyltransferase: AB433_00290.
UDP-glucose <=> UDP-glucuronate. UDP-glucose + H2O + 2 NAD+ <=> UDP-glucuronate + 2 NADH + 2 H+ (R00286, EC 1.1.1.22). Catalysed by UDPglucose 6-dehydrogenase: AB433_14005.
O-Phospho-L-serine <=> L-Serine. O-Phospho-L-serine + H2O <=> L-Serine + Orthophosphate (R00582, EC 3.1.3.3). Catalysed by phosphoserine phosphatase: AB433_06850.
(R)-Lactate <=> Pyruvate. (R)-Lactate + NAD+ <=> Pyruvate + NADH + H+ (R00704, EC 1.1.1.28). Catalysed by D-lactate dehydrogenase: AB433_14850.
Ethanol <=> Acetaldehyde. Ethanol + NAD+ <=> Acetaldehyde + NADH + H+ (R00754, EC 1.1.1.1). Catalysed by S-(hydroxymethyl)glutathione dehydrogenase / alcohol dehydrogenase: AB433_10675, AB433_13440.
D-Fructose 1-phosphate <=> Glycerone phosphate. D-Fructose 1-phosphate <=> Glycerone phosphate + D-Glyceraldehyde (R02568, EC 4.1.2.13). Catalysed by fructose-bisphosphate aldolase, class I: AB433_07865, AB433_14945.
beta-D-Glucose <=> beta-D-Glucose 6-phosphate. ATP + beta-D-Glucose <=> ADP + beta-D-Glucose 6-phosphate (R01600, EC 2.7.1.2). Catalysed by glucokinase: AB433_05545.
alpha-D-Glucose <=> alpha-D-Glucose 6-phosphate. ATP + alpha-D-Glucose <=> ADP + alpha-D-Glucose 6-phosphate (R01786, EC 2.7.1.2). Catalysed by glucokinase: AB433_05545.
D-Glucose 1-phosphate <=> alpha-D-Glucose 6-phosphate (R00959, EC 5.4.2.2). Catalysed by phosphoglucomutase: AB433_14930.
Butanal <=> Butanoyl-CoA. Butanal + CoA + NAD+ <=> Butanoyl-CoA + NADH + H+ (R01172, EC 1.2.1.10). Catalysed by acetaldehyde dehydrogenase: AB433_18125.
Delta4-Dafachronic acid <=> (25S)-3-Oxocholest-4-en-26-oyl-CoA. ATP + Delta4-Dafachronic acid + CoA <=> AMP + Diphosphate + (25S)-3-Oxocholest-4-en-26-oyl-CoA (R10770, EC 6.2.1.42). Catalysed by 3-oxocholest-4-en-26-oate---CoA ligase: AB433_17920.
(25R)-3-Oxocholest-4-en-26-oate <=> (25R)-3-Oxocholest-4-en-26-oyl-CoA. (25R)-3-Oxocholest-4-en-26-oate + ATP + CoA <=> (25R)-3-Oxocholest-4-en-26-oyl-CoA + AMP + Diphosphate (R13461, EC 6.2.1.42). Catalysed by 3-oxocholest-4-en-26-oate---CoA ligase: AB433_17920.
Pyridoxamine <=> Pyridoxal. Pyridoxamine + H2O + Oxygen <=> Pyridoxal + Ammonia + Hydrogen peroxide (R01710, EC 1.4.3.5). Catalysed by pyridoxamine 5'-phosphate oxidase: AB433_16235.
Pyridoxine <=> Pyridoxal. Pyridoxine + Oxygen <=> Pyridoxal + Hydrogen peroxide (R01711, EC 1.4.3.5). Catalysed by pyridoxamine 5'-phosphate oxidase: AB433_16235.
L-Homoserine <=> O-Phospho-L-homoserine. ATP + L-Homoserine <=> ADP + O-Phospho-L-homoserine (R01771, EC 2.7.1.39). Catalysed by homoserine kinase type II: AB433_13755.
O-Phospho-L-homoserine <=> L-Threonine. O-Phospho-L-homoserine + H2O <=> L-Threonine + Orthophosphate (R01466, EC 4.2.3.1). Catalysed by threonine synthase: AB433_12185.
L-Threonine <=> Glycine. L-Threonine <=> Glycine + Acetaldehyde (R00751, EC 4.1.2.48). Catalysed by threonine aldolase: AB433_02215.
L-Homoserine <=> L-Aspartate 4-semialdehyde. L-Homoserine + NAD+ <=> L-Aspartate 4-semialdehyde + NADH + H+ (R01773, EC 1.1.1.3). Catalysed by homoserine dehydrogenase: AB433_14190.
L-Homoserine <=> L-Aspartate 4-semialdehyde. L-Homoserine + NADP+ <=> L-Aspartate 4-semialdehyde + NADPH + H+ (R01775, EC 1.1.1.3). Catalysed by homoserine dehydrogenase: AB433_14190.
L-Homoserine <=> O-Succinyl-L-homoserine. Succinyl-CoA + L-Homoserine <=> CoA + O-Succinyl-L-homoserine (R01777, EC 2.3.1.46). Catalysed by homoserine O-acetyltransferase/O-succinyltransferase: metX (AB433_14510).
N-Succinyl-LL-2,6-diaminoheptanedioate <=> LL-2,6-Diaminoheptanedioate. N-Succinyl-LL-2,6-diaminoheptanedioate + H2O <=> Succinate + LL-2,6-Diaminoheptanedioate (R02734, EC 3.5.1.18). Catalysed by succinyl-diaminopimelate desuccinylase: AB433_01905.
LL-2,6-Diaminoheptanedioate <=> meso-2,6-Diaminoheptanedioate (R02735, EC 5.1.1.7). Catalysed by diaminopimelate epimerase: AB433_12375.
meso-2,6-Diaminoheptanedioate <=> L-Lysine. meso-2,6-Diaminoheptanedioate <=> L-Lysine + CO2 (R00451, EC 4.1.1.20). Catalysed by diaminopimelate decarboxylase: AB433_07910, AB433_12270.
D-Allose 6-phosphate <=> D-Allulose 6-phosphate (R09030, EC 5.3.1.6). Catalysed by ribose 5-phosphate isomerase B: AB433_06950.
7-Methyl-3-oxo-6-octenoyl-CoA <=> 5-Methylhex-4-enoyl-CoA + Acetyl-CoA. 7-Methyl-3-oxo-6-octenoyl-CoA + CoA <=> 5-Methylhex-4-enoyl-CoA + Acetyl-CoA (R08091, EC 2.3.1.16). Catalysed by acetyl-CoA acyltransferase: AB433_04860.
(2E)-5-Methylhexa-2,4-dienoyl-CoA <=> 3-Hydroxy-5-methylhex-4-enoyl-CoA. (2E)-5-Methylhexa-2,4-dienoyl-CoA + H2O <=> 3-Hydroxy-5-methylhex-4-enoyl-CoA (R08093, EC 4.2.1.17). Catalysed by enoyl-CoA hydratase: AB433_14370.
5-Methyl-3-oxo-4-hexenoyl-CoA <=> 3-Methylcrotonyl-CoA. 5-Methyl-3-oxo-4-hexenoyl-CoA + CoA <=> 3-Methylcrotonyl-CoA + Acetyl-CoA (R08095, EC 2.3.1.16). Catalysed by acetyl-CoA acyltransferase: AB433_04860.
O-Phospho-L-serine <=> 3-Phosphonooxypyruvate. O-Phospho-L-serine + 2-Oxoglutarate <=> 3-Phosphonooxypyruvate + L-Glutamate (R04173, EC 2.6.1.52). Catalysed by phosphoserine aminotransferase: AB433_04140.
2,3,4,5-Tetrahydrodipicolinate <=> (2S,4S)-4-Hydroxy-2,3,4,5-tetrahydrodipicolinate. 2,3,4,5-Tetrahydrodipicolinate + NAD+ + H2O <=> (2S,4S)-4-Hydroxy-2,3,4,5-tetrahydrodipicolinate + NADH + H+ (R04198, EC 1.17.1.8). Catalysed by 4-hydroxy-tetrahydrodipicolinate reductase: AB433_01885.
2,3,4,5-Tetrahydrodipicolinate <=> (2S,4S)-4-Hydroxy-2,3,4,5-tetrahydrodipicolinate. 2,3,4,5-Tetrahydrodipicolinate + NADP+ + H2O <=> (2S,4S)-4-Hydroxy-2,3,4,5-tetrahydrodipicolinate + NADPH + H+ (R04199, EC 1.17.1.8). Catalysed by 4-hydroxy-tetrahydrodipicolinate reductase: AB433_01885.
Protoanemonin <=> cis-Acetylacrylate. Protoanemonin + H2O <=> cis-Acetylacrylate (R05510, EC 3.1.1.45). Catalysed by carboxymethylenebutenolidase: AB433_16375.
2,3,4,5-Tetrahydrodipicolinate <=> N-Succinyl-2-L-amino-6-oxoheptanedioate. Succinyl-CoA + 2,3,4,5-Tetrahydrodipicolinate + H2O <=> CoA + N-Succinyl-2-L-amino-6-oxoheptanedioate (R04365, EC 2.3.1.117). Catalysed by 2,3,4,5-tetrahydropyridine-2,6-dicarboxylate N-succinyltransferase: AB433_07260.
N-Succinyl-LL-2,6-diaminoheptanedioate <=> N-Succinyl-2-L-amino-6-oxoheptanedioate. N-Succinyl-LL-2,6-diaminoheptanedioate + 2-Oxoglutarate <=> N-Succinyl-2-L-amino-6-oxoheptanedioate + L-Glutamate (R04475, EC 2.6.1.17). Catalysed by acetylornithine/N-succinyldiaminopimelate aminotransferase: AB433_03635.
4-Carboxy-4-hydroxy-2-oxoadipate <=> (1E,3E)-4-Hydroxybuta-1,3-diene-1,2,4-tricarboxylate. 4-Carboxy-4-hydroxy-2-oxoadipate <=> (1E)-4-Oxobut-1-ene-1,2,4-tricarboxylate + H2O (R04478, EC 4.2.1.83). Catalysed by 4-oxalmesaconate hydratase: AB433_18055.
cis-4-Carboxymethylenebut-2-en-4-olide <=> 2-Maleylacetate. cis-4-Carboxymethylenebut-2-en-4-olide + H2O <=> 2-Maleylacetate (R03893, EC 3.1.1.45). Catalysed by carboxymethylenebutenolidase: AB433_16375.
3-Sulfocatechol <=> 2-Hydroxymuconate. 3-Sulfocatechol + Oxygen + H2O <=> 2-Hydroxymuconate + Sulfite (R07795, EC 1.13.11.2). Catalysed by catechol 2,3-dioxygenase: AB433_18145.
Ethanol <=> Acetaldehyde. Ethanol + 2 Ferricytochrome c <=> 2 Ferrocytochrome c + Acetaldehyde + 2 H+ (R05198, EC 1.1.2.8). Catalysed by alcohol dehydrogenase (cytochrome c): AB433_13225.
2-Chloroethanol <=> Chloroacetaldehyde. 2-Chloroethanol + 2 Ferricytochrome c <=> Chloroacetaldehyde + 2 Ferrocytochrome c + 2 H+ (R05285, EC 1.1.2.8). Catalysed by alcohol dehydrogenase (cytochrome c): AB433_13225.
Chloroacetic acid <=> Glycolate. Chloroacetic acid + H2O <=> Glycolate + Hydrochloric acid (R05287, EC 3.8.1.2). Catalysed by 2-haloacid dehalogenase: AB433_01930.
trans-3-Chloro-2-propene-1-ol <=> trans-3-Chloroallyl aldehyde. trans-3-Chloro-2-propene-1-ol + NAD+ <=> trans-3-Chloroallyl aldehyde + NADH + H+ (R05233, EC 1.1.1.1). Catalysed by S-(hydroxymethyl)glutathione dehydrogenase / alcohol dehydrogenase: AB433_10675, AB433_13440.
cis-3-Chloro-2-propene-1-ol <=> cis-3-Chloroallyl aldehyde. cis-3-Chloro-2-propene-1-ol + NAD+ <=> cis-3-Chloroallyl aldehyde + NADH + H+ (R05234, EC 1.1.1.1). Catalysed by S-(hydroxymethyl)glutathione dehydrogenase / alcohol dehydrogenase: AB433_10675, AB433_13440.
4-Hydroxyphthalate <=> 3-Hydroxybenzoate. 4-Hydroxyphthalate <=> 3-Hydroxybenzoate + CO2 (R05375, EC 4.1.1.55). Catalysed by 4,5-dihydroxyphthalate decarboxylase: AB433_00705, AB433_10225.
Fluorene <=> Fluoren-9-ol. Fluorene + Oxygen + NADH + H+ <=> Fluoren-9-ol + NAD+ + H2O (R05422, EC 1.14.12.12). Catalysed by naphthalene 1,2-dioxygenase subunit alpha: AB433_10400, AB433_18005.
Fluorene <=> (+)-(3S,4R)-cis-3,4-Dihydroxy-3,4-dihydrofluorene. Fluorene + Oxygen + NADH + H+ <=> (+)-(3S,4R)-cis-3,4-Dihydroxy-3,4-dihydrofluorene + NAD+ (R05423, EC 1.14.12.12). Catalysed by naphthalene 1,2-dioxygenase subunit alpha: AB433_10400, AB433_18005.
Ethylbenzene <=> Styrene. Ethylbenzene <=> Styrene + 2 H+ (R05424, EC 1.14.12.12). Catalysed by naphthalene 1,2-dioxygenase subunit alpha: AB433_10400, AB433_18005.
3-Vinylcatechol <=> 2-Hydroxy-6-oxoocta-2,4,7-trienoate. 3-Vinylcatechol + Oxygen <=> 2-Hydroxy-6-oxoocta-2,4,7-trienoate (R05404, EC 1.13.11.2). Catalysed by catechol 2,3-dioxygenase: AB433_18145.
2-Hydroxy-6-oxoocta-2,4,7-trienoate <=> 2-Hydroxy-2,4-pentadienoate + Acrylic acid. 2-Hydroxy-6-oxoocta-2,4,7-trienoate + H2O <=> 2-Hydroxy-2,4-pentadienoate + Acrylic acid (R05362, EC 3.7.1.9). Catalysed by 2-hydroxymuconate-semialdehyde hydrolase: AB433_18150.
Ethylbenzene <=> (S)-1-Phenylethanol. Ethylbenzene + Oxygen + NADH + H+ <=> (S)-1-Phenylethanol + NAD+ + H2O (R05425, EC 1.14.12.12). Catalysed by naphthalene 1,2-dioxygenase subunit alpha: AB433_10400, AB433_18005.
Acetophenone <=> 2-Hydroxyacetophenone. 2 Acetophenone + Oxygen <=> 2 2-Hydroxyacetophenone (R05427, EC 1.14.12.12). Catalysed by naphthalene 1,2-dioxygenase subunit alpha: AB433_10400, AB433_18005.
Benzoylacetyl-CoA <=> Benzoyl-CoA. Benzoylacetyl-CoA + CoA <=> Benzoyl-CoA + Acetyl-CoA (R05506, EC 2.3.1.16). Catalysed by acetyl-CoA acyltransferase: AB433_04860.
(S)-1-Phenylethanol <=> Acetophenone. (S)-1-Phenylethanol + Oxygen + NADH + H+ <=> Acetophenone + NAD+ + 2 H2O (R05426, EC 1.14.12.12). Catalysed by naphthalene 1,2-dioxygenase subunit alpha: AB433_10400, AB433_18005.
Phenylpropanoate <=> cis-3-(Carboxy-ethyl)-3,5-cyclo-hexadiene-1,2-diol. Phenylpropanoate + Oxygen + NADH + H+ <=> cis-3-(Carboxy-ethyl)-3,5-cyclo-hexadiene-1,2-diol + NAD+ (R06782, EC 1.14.12.19). Catalysed by 3-phenylpropionate/trans-cinnamate dioxygenase ferredoxin reductase component: AB433_01645, AB433_18080.
3-Ethylcatechol <=> 2-Hydroxy-6-oxo-octa-2,4-dienoate. 3-Ethylcatechol + Oxygen <=> 2-Hydroxy-6-oxo-octa-2,4-dienoate + H+ (R05416, EC 1.13.11.-). Catalysed by 2,3-dihydroxyethylbenzene 1,2-dioxygenase: AB433_18185.
4-Chlorocatechol <=> 5-Chloro-2-hydroxymuconic semialdehyde. 4-Chlorocatechol + Oxygen <=> 5-Chloro-2-hydroxymuconic semialdehyde (R05406, EC 1.13.11.2). Catalysed by catechol 2,3-dioxygenase: AB433_18145.
cis-2-Chloro-4-carboxymethylenebut-2-en-1,4-olide <=> 2-Chloromaleylacetate. cis-2-Chloro-4-carboxymethylenebut-2-en-1,4-olide + H2O <=> 2-Chloromaleylacetate (R05511, EC 3.1.1.45). Catalysed by carboxymethylenebutenolidase: AB433_16375.
trans-4-Carboxymethylenebut-2-en-4-olide <=> 2-Maleylacetate. trans-4-Carboxymethylenebut-2-en-4-olide + H2O <=> 2-Maleylacetate (R06838, EC 3.1.1.45). Catalysed by carboxymethylenebutenolidase: AB433_16375.
2,5-Dichloro-carboxymethylenebut-2-en-4-olide <=> 2,5-Dichloro-4-oxohex-2-enedioate. 2,5-Dichloro-carboxymethylenebut-2-en-4-olide + H2O <=> 2,5-Dichloro-4-oxohex-2-enedioate (R06835, EC 3.1.1.45). Catalysed by carboxymethylenebutenolidase: AB433_16375.
1-Methylnaphthalene <=> cis-1,2-Dihydroxy-1,2-dihydro-8-methylnaphthalene. 1-Methylnaphthalene + Oxygen + NADH + H+ <=> cis-1,2-Dihydroxy-1,2-dihydro-8-methylnaphthalene + NAD+ (R06909, EC 1.14.12.12). Catalysed by naphthalene 1,2-dioxygenase subunit alpha: AB433_10400, AB433_18005.
cis-1,2-Dihydroxy-1,2-dihydro-8-methylnaphthalene <=> 1,2-Dihydroxy-8-methylnaphthalene. cis-1,2-Dihydroxy-1,2-dihydro-8-methylnaphthalene + NAD+ <=> 1,2-Dihydroxy-8-methylnaphthalene + NADH + H+ (R06910, EC 1.3.1.29). Catalysed by cis-1,2-dihydro-1,2-dihydroxynaphthalene/dibenzothiophene dihydrodiol dehydrogenase: AB433_18095.
1-Hydroxymethylnaphthalene <=> 1-Naphthaldehyde. 1-Hydroxymethylnaphthalene + NAD+ <=> 1-Naphthaldehyde + NADH + H+ (R06917, EC 1.1.1.1). Catalysed by S-(hydroxymethyl)glutathione dehydrogenase / alcohol dehydrogenase: AB433_10675, AB433_13440.
(2-Naphthyl)methanol <=> 2-Naphthaldehyde. (2-Naphthyl)methanol + NAD+ <=> 2-Naphthaldehyde + NADH + H+ (R06927, EC 1.1.1.1). Catalysed by S-(hydroxymethyl)glutathione dehydrogenase / alcohol dehydrogenase: AB433_10675, AB433_13440.
(2-Naphthyl)methanol <=> cis-1,2-Dihydroxy-1,2-dihydro-7-hydroxymethylnaphthalene. (2-Naphthyl)methanol + Oxygen + NADH + H+ <=> cis-1,2-Dihydroxy-1,2-dihydro-7-hydroxymethylnaphthalene + NAD+ (R06930, EC 1.14.12.12). Catalysed by naphthalene 1,2-dioxygenase subunit alpha: AB433_10400, AB433_18005.
cis-1,2-Dihydroxy-1,2-dihydro-7-hydroxymethylnaphthalene <=> 1,2-Dihydroxy-7-hydroxymethylnaphthalene. cis-1,2-Dihydroxy-1,2-dihydro-7-hydroxymethylnaphthalene + NAD+ <=> 1,2-Dihydroxy-7-hydroxymethylnaphthalene + NADH + H+ (R06931, EC 1.3.1.29). Catalysed by cis-1,2-dihydro-1,2-dihydroxynaphthalene/dibenzothiophene dihydrodiol dehydrogenase: AB433_18095.
2-Methylnaphthalene <=> cis-1,2-Dihydroxy-1,2-dihydro-7-methylnaphthalene. 2-Methylnaphthalene + Oxygen + NADH + H+ <=> cis-1,2-Dihydroxy-1,2-dihydro-7-methylnaphthalene + NAD+ (R06937, EC 1.14.12.12). Catalysed by naphthalene 1,2-dioxygenase subunit alpha: AB433_10400, AB433_18005.
Anthracene <=> Anthracene-cis-1,2-dihydrodiol. Anthracene + Oxygen + NADH + H+ <=> Anthracene-cis-1,2-dihydrodiol + NAD+ (R07704, EC 1.14.12.12). Catalysed by naphthalene 1,2-dioxygenase subunit alpha: AB433_10400, AB433_18005.
Anthracene-cis-1,2-dihydrodiol <=> 1,2-Anthracenediol. Anthracene-cis-1,2-dihydrodiol + NAD+ <=> 1,2-Anthracenediol + NADH + H+ (R07705, EC 1.3.1.29). Catalysed by cis-1,2-dihydro-1,2-dihydroxynaphthalene/dibenzothiophene dihydrodiol dehydrogenase: AB433_18095.
Nitrobenzene <=> Catechol. Nitrobenzene + Oxygen + NADH + H+ <=> Catechol + Nitrite + NAD+ (R07706, EC 1.14.12.23). Catalysed by naphthalene 1,2-dioxygenase subunit alpha: AB433_10400, AB433_18005.
Trinitrotoluene <=> 4-Hydroxylamino-2,6-dinitrotoluene. Trinitrotoluene + 2 NADPH + 2 H+ <=> 4-Hydroxylamino-2,6-dinitrotoluene + 2 NADP+ + H2O (R08014, EC 1.-.-.-). Catalysed by N-ethylmaleimide reductase: AB433_10655.
Trinitrotoluene <=> 4-Hydroxylamino-2,6-dinitrotoluene. Trinitrotoluene + 2 NADH + 2 H+ <=> 4-Hydroxylamino-2,6-dinitrotoluene + 2 NAD+ + H2O (R08017, EC 1.-.-.-). Catalysed by N-ethylmaleimide reductase: AB433_10655.
Trinitrotoluene <=> 2-Hydroxylamino-4,6-dinitrotoluene. Trinitrotoluene + 2 NADH + 2 H+ <=> 2-Hydroxylamino-4,6-dinitrotoluene + 2 NAD+ + H2O (R08042, EC 1.-.-.-). Catalysed by N-ethylmaleimide reductase: AB433_10655.
2-Fluorobenzoate <=> 2-Fluorocyclohexadiene-cis,cis-1,2-diol-1-carboxylate. 2-Fluorobenzoate + NADH + H+ + Oxygen <=> 2-Fluorocyclohexadiene-cis,cis-1,2-diol-1-carboxylate + NAD+ (R08100, EC 1.14.12.10). Catalysed by benzoate/toluate 1,2-dioxygenase subunit alpha: AB433_18180; benzoate/toluate 1,2-dioxygenase subunit beta: AB433_18175.
2-Fluorobenzoate <=> 6-Fluorocyclohexadiene-cis,cis-1,2-diol-1-carboxylate. 2-Fluorobenzoate + NADH + H+ + Oxygen <=> 6-Fluorocyclohexadiene-cis,cis-1,2-diol-1-carboxylate + NAD+ (R08101, EC 1.14.12.10). Catalysed by benzoate/toluate 1,2-dioxygenase subunit alpha: AB433_18180; benzoate/toluate 1,2-dioxygenase subunit beta: AB433_18175.
5-Fluoromuconolactone <=> 2-Maleylacetate. 5-Fluoromuconolactone + H2O <=> 2-Maleylacetate + Hydrofluoric acid (R08120, EC 3.1.1.45). Catalysed by carboxymethylenebutenolidase: AB433_16375.
4-Fluoromuconolactone <=> 2-Maleylacetate. 4-Fluoromuconolactone + H2O <=> 2-Maleylacetate + Hydrofluoric acid (R08121, EC 3.1.1.45). Catalysed by carboxymethylenebutenolidase: AB433_16375.
3-Fluorobenzoate <=> 3-Fluorocyclohexadiene-cis,cis-1,2-diol-1-carboxylate. 3-Fluorobenzoate + NADH + Oxygen + H+ <=> 3-Fluorocyclohexadiene-cis,cis-1,2-diol-1-carboxylate + NAD+ (R08108, EC 1.14.12.10). Catalysed by benzoate/toluate 1,2-dioxygenase subunit alpha: AB433_18180; benzoate/toluate 1,2-dioxygenase subunit beta: AB433_18175.
3-Fluorocyclohexadiene-cis,cis-1,2-diol-1-carboxylate <=> 3-Fluorocatechol. 3-Fluorocyclohexadiene-cis,cis-1,2-diol-1-carboxylate + NAD+ <=> 3-Fluorocatechol + NADH + CO2 + H+ (R08111, EC 1.3.1.25). Catalysed by dihydroxycyclohexadiene carboxylate dehydrogenase: AB433_18075.
3-Fluorobenzoate <=> 5-Fluorocyclohexadiene-cis,cis-1,2-diol-1-carboxylate. 3-Fluorobenzoate + NADH + H+ + Oxygen <=> 5-Fluorocyclohexadiene-cis,cis-1,2-diol-1-carboxylate + NAD+ (R08109, EC 1.14.12.10). Catalysed by benzoate/toluate 1,2-dioxygenase subunit alpha: AB433_18180; benzoate/toluate 1,2-dioxygenase subunit beta: AB433_18175.
5-Fluorocyclohexadiene-cis,cis-1,2-diol-1-carboxylate <=> 4-Fluorocatechol. 5-Fluorocyclohexadiene-cis,cis-1,2-diol-1-carboxylate + NAD+ <=> 4-Fluorocatechol + NADH + CO2 + H+ (R08112, EC 1.3.1.25). Catalysed by dihydroxycyclohexadiene carboxylate dehydrogenase: AB433_18075.
4-Fluorobenzoate <=> 4-Fluorocyclohexadiene-cis,cis-1,2-diol-1-carboxylate. 4-Fluorobenzoate + NADH + H+ + Oxygen <=> 4-Fluorocyclohexadiene-cis,cis-1,2-diol-1-carboxylate + NAD+ (R08110, EC 1.14.12.10). Catalysed by benzoate/toluate 1,2-dioxygenase subunit alpha: AB433_18180; benzoate/toluate 1,2-dioxygenase subunit beta: AB433_18175.
4-Fluorocyclohexadiene-cis,cis-1,2-diol-1-carboxylate <=> 4-Fluorocatechol. 4-Fluorocyclohexadiene-cis,cis-1,2-diol-1-carboxylate + NAD+ <=> 4-Fluorocatechol + NADH + CO2 + H+ (R08113, EC 1.3.1.25). Catalysed by dihydroxycyclohexadiene carboxylate dehydrogenase: AB433_18075.
2,3,5-Trichlorodienelactone <=> 2,3,5-Trichloromaleylacetate. 2,3,5-Trichlorodienelactone + H2O <=> 2,3,5-Trichloromaleylacetate (R09136, EC 3.1.1.45). Catalysed by carboxymethylenebutenolidase: AB433_16375.
Benzo[a]pyrene <=> Benzo[a]pyrene-cis-9,10-dihydrodiol. Benzo[a]pyrene + Oxygen + NADH + H+ <=> Benzo[a]pyrene-cis-9,10-dihydrodiol + NAD+ (R09159, EC 1.14.12.12). Catalysed by naphthalene 1,2-dioxygenase subunit alpha: AB433_10400, AB433_18005.
Benzo[a]pyrene-cis-9,10-dihydrodiol <=> 9,10-Dihydroxybenzo[a]pyrene. Benzo[a]pyrene-cis-9,10-dihydrodiol + NAD+ <=> 9,10-Dihydroxybenzo[a]pyrene + NADH + H+ (R09183, EC 1.3.1.29). Catalysed by cis-1,2-dihydro-1,2-dihydroxynaphthalene/dibenzothiophene dihydrodiol dehydrogenase: AB433_18095.
cis-4,5-Dihydroxy-4,5-dihydropyrene <=> 4,5-Dihydroxypyrene. cis-4,5-Dihydroxy-4,5-dihydropyrene + NAD+ <=> 4,5-Dihydroxypyrene + NADH + H+ (R09162, EC 1.3.1.29). Catalysed by cis-1,2-dihydro-1,2-dihydroxynaphthalene/dibenzothiophene dihydrodiol dehydrogenase: AB433_18095.
3-Chloro-2-methyldienelactone <=> 3-Chloro-2-methylmaleylacetate. 3-Chloro-2-methyldienelactone + H2O <=> 3-Chloro-2-methylmaleylacetate (R09220, EC 3.1.1.45). Catalysed by carboxymethylenebutenolidase: AB433_16375.
2-Chloro-5-methyl-cis-dienelactone <=> 2-Chloro-5-methylmaleylacetate. 2-Chloro-5-methyl-cis-dienelactone + H2O <=> 2-Chloro-5-methylmaleylacetate (R09222, EC 3.1.1.45). Catalysed by carboxymethylenebutenolidase: AB433_16375.
2,4-Dinitrotoluene <=> 4-Methyl-5-nitrocatechol. 2,4-Dinitrotoluene + NADH + Oxygen + H+ <=> 4-Methyl-5-nitrocatechol + NAD+ + Nitrite (R09233, EC 1.14.12.24). Catalysed by naphthalene 1,2-dioxygenase subunit alpha: AB433_10400, AB433_18005.
Methanesulfonic acid <=> Sulfite. Methanesulfonic acid + NADH + H+ + Oxygen <=> Formaldehyde + NAD+ + Sulfite + H2O (R09513, EC 1.14.13.111). Catalysed by toluene monooxygenase electron transfer component: AB433_10445.
3,24-Dioxocholest-4-en-26-oyl-CoA <=> 3-Oxochol-4-en-24-oyl-CoA. 3,24-Dioxocholest-4-en-26-oyl-CoA + CoA <=> 3-Oxochol-4-en-24-oyl-CoA + Propanoyl-CoA (R13467, EC 2.3.1.16). Catalysed by acetyl-CoA acyltransferase: AB433_04860.
3,22-Dioxochol-4-en-24-oyl-CoA <=> 3-Oxopregnene-20-carboxyl-CoA. 3,22-Dioxochol-4-en-24-oyl-CoA + CoA <=> 3-Oxopregnene-20-carboxyl-CoA + Acetyl-CoA (R13471, EC 2.3.1.16). Catalysed by acetyl-CoA acyltransferase: AB433_04860.
3-[(3aS,4S,5R,7aS)-5-Hydroxy-7a-methyl-1-oxooctahydro-1H-inden-4-yl]-3-oxopropanoyl-CoA <=> (3aS,4S,5R,7aS)-5-Hydroxy-7a-methyl-1-oxooctahydro-1H-indene-4-carboxyl-CoA + Acetyl-CoA. 3-[(3aS,4S,5R,7aS)-5-Hydroxy-7a-methyl-1-oxooctahydro-1H-inden-4-yl]-3-oxopropanoyl-CoA + CoA <=> (3aS,4S,5R,7aS)-5-Hydroxy-7a-methyl-1-oxooctahydro-1H-indene-4-carboxyl-CoA + Acetyl-CoA (R13479, EC 2.3.1.16). Catalysed by acetyl-CoA acyltransferase: AB433_04860.
9-Carboxy-6-methyl-3,7-dioxononanoyl-CoA <=> 7-Carboxy-4-methyl-5-oxoheptanoyl-CoA. 9-Carboxy-6-methyl-3,7-dioxononanoyl-CoA + CoA <=> 7-Carboxy-4-methyl-5-oxoheptanoyl-CoA + Acetyl-CoA (R13483, EC 2.3.1.16). Catalysed by acetyl-CoA acyltransferase: AB433_04860.

Modules complete in this genome:
Pentose phosphate pathway, non-oxidative phase, fructose-6P => ribose-5P (M00007)
Entner-Doudoroff pathway, glucose-6P => glyceraldehyde-3P + pyruvate (M00008)
Assimilatory sulfate reduction, sulfate => H2S (M00176)
Assimilatory nitrate reduction, nitrate => ammonia (M00531)
Catechol meta-cleavage, catechol => acetyl-CoA / 4-methylcatechol => propanoyl-CoA (M00569)
CAM (Crassulacean acid metabolism), dark (M00168)
CAM (Crassulacean acid metabolism), light (M00169)
